Organism: Escherichia coli
Category: Metabolite Pathway / Metabolic

Description:
Phospholipids are membrane components in E. coli. The major phospholipids of E. coli are phosphatidylethanolamine, phosphatidylglycerol, and cardiolipin. All phospholipids contain sn-glycerol-3-phosphate esterified with fatty acids at the sn-1 and sn-2 positions. The reaction starts from a glycerone phosphate (dihydroxyacetone phosphate) produced in glycolysis. The glycerone phosphate is transformed into an sn-glycerol 3-phosphate (glycerol 3 phosphate) by NADPH-driven glycerol-3-phosphate dehydrogenase. sn-Glycerol 3-phosphate is transformed to a 1-acyl-sn-glycerol 3-phosphate (lysophosphatidic acid). This can be achieved by an sn-glycerol-3-phosphate acyltransferase that interacts either with a long-chain acyl-CoA or with an acyl-[acp]. The 1-acyl-sn-glycerol 3-phosphate is transformed into a 1,2-diacyl-sn-glycerol 3-phosphate (phosphatidic acid) through a 1-acylglycerol-3-phosphate O-acyltransferase. This compound is then converted into a CPD-diacylglycerol through a CTP phosphatidate cytididyltransferase. CPD-diacylglycerol can be transformed either into an L-1-phosphatidylserine or an L-1-phosphatidylglycerol-phosphate through a phosphatidylserine synthase or a phosphatidylglycerophosphate synthase, respectively. The L-1-phosphatidylserine transforms into L-1-phosphatidylethanolamine through a phosphatidylserine decarboxylase. On the other hand, L-1-phosphatidylglycerol-phosphate gets transformed into an L-1-phosphatidyl-glycerol through a phosphatidylglycerophosphatase. These 2 products combine to produce a cardiolipin and an ethanolamine. The L-1 phosphatidyl-glycerol can also interact with cardiolipin synthase resulting in a glycerol and a cardiolipin.

Reactions:
1. Dihydroxyacetone phosphate + Hydrogen Ion + NADPH => NADP + Glycerol 3-phosphate; catalyst: glycerol-3-phosphate dehydrogenase (aerobic) (gpsA); EC 1.1.1.94
2. Acyl carrier protein (acpP) + Glycerol 3-phosphate => Acyl carrier protein (acpP) + LPA(18:1(9Z)/0:0); catalyst: Glycerol-3-phosphate acyltransferase (plsB)
3. LPA(18:1(9Z)/0:0) + Stearoyl-CoA => Coenzyme A + DG(19:1(9Z)/18:1(9Z)/0:0); catalyst: 1-acyl-sn-glycerol-3-phosphate acyltransferase (plsC)
4. Cytidine triphosphate + Hydrogen Ion + DG(19:1(9Z)/18:1(9Z)/0:0) => CDP-DG(19:1(9Z)/18:1(9Z)) + Pyrophosphate; catalyst: Phosphatidate cytidylyltransferase (cdsA)
5. CDP-DG(19:1(9Z)/18:1(9Z)) + Glycerol 3-phosphate => Cytidine monophosphate + Hydrogen Ion + PGP(18:1(9Z)/18:1(9Z)); catalyst: CDP-diacylglycerol--glycerol-3-phosphate 3-phosphatidyltransferase (pgsA)
6. CDP-DG(19:1(9Z)/18:1(9Z)) + L-Serine => Cytidine monophosphate + Hydrogen Ion + PS(19:iso/18:1(9Z)); catalyst: CDP-diacylglycerol--serine O-phosphatidyltransferase (pssA)
7. Acyl carrier protein (acpP) + LPA(18:1(9Z)/0:0) => Acyl carrier protein (acpP) + DG(19:1(9Z)/18:1(9Z)/0:0); catalyst: 1-acyl-sn-glycerol-3-phosphate acyltransferase (plsC)
8. Octadecenoyl-CoA (N-C18:1CoA) + Glycerol 3-phosphate => Coenzyme A + LPA(18:1(9Z)/0:0); catalyst: Glycerol-3-phosphate acyltransferase (plsB)
9. Hydrogen ion + PS(16:1(9Z)/18:1(9Z)) => Carbon dioxide + PE(16:1(9Z)/18:1(9Z)); catalyst: Phosphatidylserine decarboxylase proenzyme (psd)
10. PGP(16:1(9Z)/16:1(9Z)) + Water => PG(16:1(9Z)/16:1(9Z)) + Phosphate; catalyst: phosphatidylglycerophosphatase (pgpB, pgpA)
11. 2 PG(16:1(9Z)/16:1(9Z)) => Glycerol + CL(16:1(9Z)/16:1(9Z)/16:1(9Z)/16:1(9Z)); catalyst: cardiolipin synthase (clsB, clsA)
12. PG(16:1(9Z)/16:1(9Z)) + PE(16:1(9Z)/18:1(9Z)) => Ethanolamine + CL(16:1(9Z)/16:1(9Z)/18:1(9Z)/16:1(9Z)); catalyst: cardiolipin synthase c (clsC)

Linked pathways:
glycolysis and pyruvate dehydrogenase (SMP00807)

Proteins:
1-acyl-sn-glycerol-3-phosphate acyltransferase (plsC, P26647); Cardiolipin synthase (clsA, P0A6H8); Glycerol-3-phosphate dehydrogenase [NAD(P)+] (gpsA, P0A6S7); Phosphatidylglycerophosphatase A (pgpA, P18200); CDP-diacylglycerol--serine O-phosphatidyltransferase (pssA, P23830); Putative cardiolipin synthase ybhO (clsB, P0AA84); Acyl carrier protein (acpP, P0A6A8); Glycerol-3-phosphate acyltransferase (plsB, P0A7A7); CDP-diacylglycerol--glycerol-3-phosphate 3-phosphatidyltransferase (pgsA, P0ABF8); cardiolipin synthase c (clsC, P75919); Phosphatidate cytidylyltransferase (cdsA, P0ABG1); Phosphatidylserine decarboxylase proenzyme (psd, P0A8K1); Phosphatidylglycerophosphatase B (pgpB, P0A924)

Metabolites:
CDP-DG(19:1(9Z)/18:1(9Z)); CL(16:1(9Z)/16:1(9Z)/16:1(9Z)/16:1(9Z)); CL(16:1(9Z)/16:1(9Z)/18:1(9Z)/16:1(9Z)); Carbon dioxide; Coenzyme A; Cytidine monophosphate; Cytidine triphosphate; DG(19:1(9Z)/18:1(9Z)/0:0); Dihydroxyacetone phosphate; Ethanolamine; Glycerol; Glycerol 3-phosphate; Hydrogen Ion; Hydrogen ion; L-Serine; LPA(18:1(9Z)/0:0); NADP; NADPH; Octadecenoyl-CoA (N-C18:1CoA); PE(16:1(9Z)/18:1(9Z)); PG(16:1(9Z)/16:1(9Z)); PGP(16:1(9Z)/16:1(9Z)); PGP(18:1(9Z)/18:1(9Z)); PS(16:1(9Z)/18:1(9Z)); PS(19:iso/18:1(9Z)); Phosphate; Pyrophosphate; Stearoyl-CoA; Water

References:
PMID 26443744, PMID 8041620, PMID 9278503, PMID 16738553, PMID 10074094, PMID 6251087, PMID 6997313, PMID 1557036, PMID 2995358, PMID 2002065, PMID 9205837, PMID 3042771, PMID 7610040, PMID 3003065, PMID 8195097, PMID 9097040, PMID 2846511, PMID 8940025

Pathway: Phospholipid Biosynthesis CL(16:1(9Z)/16:1(9Z)/18:1(9Z)/16:1(9Z)) (SMP0001562, PW001547)